One subsystem of Halo_GEM_v1 (Halo-GEM), a genome-scale metabolic model of an organism that the file does not name: 5 reactions.

1. Urea transport via diffusion (extracellular to periplasm)
   Urea CH4N2O [extracellular space] <-> urea [cytosol]
   Rhea 32799, 32800; MetaNetX MNXR105156

2. Citrate transport via diffusion (extracellular to periplasm)
   Citrate [extracellular space] <-> citrate [cytosol]
   Rhea 33183, 33184; MetaNetX MNXR96756

3. Glucose transport via diffusion (extracellular to periplasm)
   D-Glucose [extracellular space] <-> D-Glucose [cytosol]
   MetaNetX MNXR100188

4. Oxygen transport via diffusion (extracellular to periplasm)
   O2 [extracellular space] <-> oxygen [cytosol]
   MetaNetX MNXR102090

5. Methanol transport via diffusion (extracellular to periplasm)
   Methanol [extracellular space] <-> methanol [cytosol]
   Rhea 34871, 34872; MetaNetX MNXR101464

Subsystem: Transport, Outer Membrane Porin